melatonin degradation II in Phycisphaera mikurensis
Subsystem of Phycisphaera-mikurensis (paromita98/RECONSTRUCTION-OF-GENOME-SCALE-METABOLIC-MODEL), a genome-scale metabolic model of Phycisphaera mikurensis. It holds 18 reactions.

reaction | equation | compartment | EC | gene rule | PMID
rxn01564_c0: Tryptamine:oxygen oxidoreductase(deaminating)(flavin-containing) | H2O + O2 + Tryptamine → H2O2 + NH3 + Indoleacetaldehyde | cytosol | 1.4.3.4, 1.4.3.9 | - | -
rxn01715_c0: Tyramine:oxygen oxidoreductase(deaminating)(flavin-containing) | H2O + O2 + Tyramine → H2O2 + NH3 + 4-Hydroxyphenylacetaldehyde | cytosol | 1.4.3.4, 1.4.3.9 | - | -
rxn01833_c0: Aminoacetone:oxygen oxidoreductase(deaminating)(flavin-containing) | H2O + O2 + Aminoacetone → H2O2 + NH3 + 2-Oxopropanal | cytosol | 1.4.3.4, 1.4.3.9 | - | -
rxn01836_c0: 4-[(1R)-2-Amino-1-hydroxyethyl]-1,2-benzenediol:oxygen oxidoreductase(deaminating)(flavin-containing) | H2O + O2 + Arterenol → H2O2 + NH3 + 3,4-Dihydroxymandelaldehyde | cytosol | 1.4.3.4, 1.4.3.9 | - | -
rxn01903_c0: Phenethylamine:oxygen oxidoreductase (deaminating) | H2O + O2 + Phenethylamine → H2O2 + NH3 + alpha-Tolualdehyde | cytosol | 1.4.3.4, 1.4.3.9 | - | -
rxn02081_c0: 5-Hydroxytryptamine:oxygen oxidoreductase(deaminating)(flavin-containing) | H2O + O2 + Serotonin → H2O2 + NH3 + 5-Hydroxyindoleacetaldehyde | cytosol | 1.4.3.4, 1.4.3.9 | - | -
rxn02087_c0: 4-[(1R)-1-Hydroxy-2-(methylamino)ethyl]-1,2-benzenediol:oxygen oxidoreductase(deaminating)(flavin-containing) | H2O + O2 + L-Adrenaline → H2O2 + Methanamine + 3,4-Dihydroxymandelaldehyde | cytosol | 1.4.3.4, 1.4.3.9 | - | -
rxn02826_c0: N-Acetylputrescine:oxygen oxidoreductase(deaminating)(flavin-containing) | H2O + O2 + N-Acetylputrescine → H2O2 + NH3 + N4-Acetylaminobutanal | cytosol | 1.4.3.4, 1.4.3.9 | - | -
rxn02993_c0: 4-(2-Aminoethyl)-1,2-benzenediol:oxygen oxidoreductase(deaminating)(flavin-containing) | H2O + O2 + Dopamine → H2O2 + NH3 + Protocatechuatealdehyde | cytosol | 1.4.3.4, 1.4.3.9 | - | -
rxn03195_c0: N-Methylhistamine:oxygen oxidoreductase (deaminating) (copper-containing) | H2O + O2 + 3-Methylhistamine → H2O2 + NH3 + Methylimidazoleacetaldehyde | cytosol | 1.4.3.4, 1.4.3.9 | - | -
rxn03342_c0: 3-Methoxytyramine:oxygen oxidoreductase (deaminating) (copper-containing) | H2O + O2 + 3-Methoxytyramine → H2O2 + NH3 + 3-Methoxy-4-hydroxyphenylacetaldehyde | cytosol | 1.4.3.4, 1.4.3.9 | - | -
rxn03345_c0: L-Normetanephrine:oxygen oxidoreductase (deaminating) (copper-containing) | H2O + O2 + L-Normetanephrine → H2O2 + NH3 + 3-Methoxy-4-hydroxyphenylglycolaldehyde | cytosol | 1.4.3.4, 1.4.3.9 | - | -
rxn03346_c0: L-Metanephrine:oxygen oxidoreductase (deaminating) (flavin-containing) | H2O + O2 + L-Metanephrine → H2O2 + Methanamine + 3-Methoxy-4-hydroxyphenylglycolaldehyde | cytosol | 1.4.3.4, 1.4.3.9 | - | -
rxn03358_c0: 3-Hydroxykynurenamine:oxygen oxidoreductase(deaminating)(flavin-containing) | O2 + 3-Hydroxykynurenamine → H2O2 + NH3 + Quinoline-4,8-diol | cytosol | 1.4.3.4, 1.4.3.9 | - | -
rxn03359_c0: 5-Hydroxykynurenamine:oxygen oxidoreductase(deaminating)(flavin-containing) | O2 + 5-Hydroxykynurenamine → H2O2 + NH3 + Quinoline-4,6-diol | cytosol | 1.4.3.4, 1.4.3.9 | - | -
rxn11875_c0: didemethylcitalopram:oxygen oxidoreductase(deaminating)(flavin-containing) | H2O + O2 + Didemethylcitalopram → H2O2 + NH3 + Citalopram aldehyde | cytosol | 1.4.3.4, 1.4.3.9 | - | -
rxn12038_c0: Citalopram:oxygen oxidoreductase(deaminating)(flavin-containing) | H2O + O2 + Citalopram → H2O2 + Citalopram aldehyde + (CH3)2NH | cytosol | 1.4.3.4, 1.4.3.9 | - | -
rxn12039_c0: Demethylcitalopram:oxygen oxidoreductase(deaminating)(flavin-containing) | H2O + O2 + Demethylcitalopram → H2O2 + Methanamine + Citalopram aldehyde | cytosol | 1.4.3.4, 1.4.3.9 | - | -